AGORA2 Helicobacter pylori GAM100Ai: Flavonoid, isoflavonoid, and polyphenol metabolism
Organism: Helicobacter pylori GAM100Ai
12 reactions and 7 genes.
Reactions are grouped by the subsystem they have in other AGORA2 strains.

- Caffeoyl-CoA + Pelargonidin 3,5-di-beta-D-glucoside ⇌ CoA + H+ + Pelargonidin 3-glucoside 5-caffeoylglucoside in the cytoplasm. hydroxycinnamoyl-CoA:anthocyanidin 3,5-diglucoside 5-O-glucoside-6-O-hydroxycinnamoyltransferase, encoded by HMPREF1391_RS10160.
- Caffeoyl-CoA + Delphinidin 3,5-diglucoside ⇌ CoA + Delphinidin 3-glucoside 5-caffoyl-glucoside + H+ in the cytoplasm. hydroxycinnamoyl-CoA:anthocyanidin 3,5-diglucoside 5-O-glucoside-6-O-hydroxycinnamoyltransferase, encoded by HMPREF1391_RS10160.
- 4-coumaroyl-CoA(4-) + Pelargonidin 3,5-di-beta-D-glucoside ⇌ Pelargonidin 3-O-beta-D-glucoside 5-O-(6-coumaroyl-beta-D-glucoside) + CoA in the cytoplasm. hydroxycinnamoyl-CoA:anthocyanidin 3,5-diglucoside 5-O-glucoside-6-O-hydroxycinnamoyltransferase, encoded by HMPREF1391_RS10160.
- 4-coumaroyl-CoA(4-) + Delphinidin 3,5-diglucoside ⇌ Delphinidin 3-O-beta-D-glucoside 5-O-(6-coumaroyl-beta-D-glucoside) + CoA in the cytoplasm. hydroxycinnamoyl-CoA:anthocyanidin 3,5-diglucoside 5-O-glucoside-6-O-hydroxycinnamoyltransferase, encoded by HMPREF1391_RS10160.
- Caffeoyl-CoA + Cyanin ⇌ Cyanidin 3-glucoside 5-caffeoylglucoside + CoA + H+ in the cytoplasm. hydroxycinnamoyl-CoA:anthocyanidin 3,5-diglucoside 5-O-glucoside-6-O-hydroxycinnamoyltransferase, encoded by HMPREF1391_RS10160.
- 4-coumaroyl-CoA(4-) + Cyanin ⇌ Cyanidin 3-O-beta-D-glucoside 5-O-(6-coumaroyl-beta-D-glucoside) + CoA in the cytoplasm. hydroxycinnamoyl-CoA:anthocyanidin 3,5-diglucoside 5-O-glucoside-6-O-hydroxycinnamoyltransferase, encoded by HMPREF1391_RS10160.
- anthranilate + Malonyl-CoA ⇌ CoA + N-Malonylanthranilate in the cytoplasm. Malonyl-CoA:anthranilate N-malonyltransferase, encoded by HMPREF1391_RS07140.
- 16-Methoxy-2,3-dihydro-3-hydroxytabersonine + S-Adenosyl-L-methionine ⇌ S-Adenosyl-L-homocysteine + Deacetoxyvindoline + H+ in the cytoplasm. S-adenosyl-L-methionine:16-methoxy-2,3-dihydro-3-hydroxytabersonine N-methyltransferase, encoded by WP_001917875.1 or HMPREF1391_RS03445.
- S-Adenosyl-L-methionine + Apigenin ⇌ Acacetin + S-Adenosyl-L-homocysteine + H+ in the cytoplasm. S-Adenosyl-L-methionine:5,7,4-trihydroxyflavone 4-O-methyltransferase, encoded by HMPREF1391_RS05240.
- NAD+ + (R)-Mandelate ⇌ Benzoylformate + H+ + NADH in the cytoplasm. (R)-mandelate:NAD+ 2-oxidoreductase, encoded by WP_001918347.1 or HMPREF1391_RS06115.
- H2O + NAD+ + (R)-(+)-Citronellal ⇌ Citronellate + 2 H+ + NADH in the cytoplasm. (R)-(+)-Citronellal:NAD+ Oxidoreductase, encoded by HMPREF1391_RS06115 or WP_001918347.1.
- H2O + NAD+ + (S)-3,7-Dimethyloct-6-enal ⇌ Citronellate + 2 H+ + NADH in the cytoplasm. (S)-(-)-Citronellal:NAD+ Oxidoreductase, encoded by HMPREF1391_RS06115 or WP_001918347.1.

Genes: HMPREF1391_RS10160, HMPREF1391_RS07140, WP_001917875.1, HMPREF1391_RS03445, WP_001918347.1, HMPREF1391_RS06115, HMPREF1391_RS05240